BiGGr 562_60434: Reactions with no subsystem (part 3 of 5)
Organism: Escherichia coli (genome 562.60434)
579 reactions and 248 genes.

227. Ribonucleoside-triphosphate reductase (CTP) (flavodoxin) (__Ecoli_panGEMs__RNTR3c2)
   CTP(4-) + 2 Flavodoxin reduced + 2 hydron -> dCTP(4-) + 2 Flavodoxin semi oxidized + H2O  (cytosol)
   Genes: (OFBADNDM_03337 and OFBADNDM_04636 and OFBADNDM_03769 and OFBADNDM_03768) or (OFBADNDM_03337 and OFBADNDM_02179 and OFBADNDM_03769 and OFBADNDM_03768) or (OFBADNDM_02179 and OFBADNDM_03769) or (OFBADNDM_04636 and OFBADNDM_03769)

228. Ribonucleoside-triphosphate reductase (UTP) (flavodoxin) (__Ecoli_panGEMs__RNTR4c2)
   2 Flavodoxin reduced + 2 hydron + UTP(4-) -> dUTP(4-) + 2 Flavodoxin semi oxidized + H2O  (cytosol)
   Genes: (OFBADNDM_03337 and OFBADNDM_04636 and OFBADNDM_03769 and OFBADNDM_03768) or (OFBADNDM_03337 and OFBADNDM_02179 and OFBADNDM_03769 and OFBADNDM_03768) or (OFBADNDM_04636 and OFBADNDM_03769) or (OFBADNDM_02179 and OFBADNDM_03769)

229. 3-Oxo-glutaryl-[ACP] methyl ester synthase (__Ecoli_panGEMs__OGMEACPS)
   hydron + Malonyl-[acyl-carrier protein] + malonyl-CoA methyl ester(4-) -> CO2 + coenzyme A(4-) + 3-Oxo-glutaryl-[acyl-carrier protein] methyl ester  (cytosol)
   Genes: OFBADNDM_00972

230. 3-Oxo-glutaryl-[ACP] methyl ester reductase (__Ecoli_panGEMs__OGMEACPR)
   hydron + NADPH(4-) + 3-Oxo-glutaryl-[acyl-carrier protein] methyl ester -> 3-Hydroxyglutaryl-[acyl-carrier protein] methyl ester + NADP(3-)  (cytosol)
   Genes: OFBADNDM_00970

231. 3-Oxo-glutaryl-[ACP] methyl ester dehydratase (__Ecoli_panGEMs__OGMEACPD)
   3-Hydroxyglutaryl-[acyl-carrier protein] methyl ester -> Enoylglutaryl-[acyl-carrier protein] methyl ester + H2O  (cytosol)
   Genes: OFBADNDM_04187

232. Enoylglutaryl-[ACP] methyl ester reductase (__Ecoli_panGEMs__EGMEACPR)
   Enoylglutaryl-[acyl-carrier protein] methyl ester + hydron + NADPH(4-) -> Glutaryl-[acyl-carrier protein] methyl ester + NADP(3-)  (cytosol)
   Genes: OFBADNDM_00650

233. 3-Oxo-pimeloyl-[ACP] methyl ester synthase (__Ecoli_panGEMs__OPMEACPS)
   Glutaryl-[acyl-carrier protein] methyl ester + hydron + Malonyl-[acyl-carrier protein] -> Acyl carrier protein + CO2 + 3-Oxo-pimeloyl-[acyl-carrier protein] methyl ester  (cytosol)
   Genes: OFBADNDM_01604

234. 3-Oxo-pimeloyl-[ACP] methyl ester reductase (__Ecoli_panGEMs__OPMEACPR)
   hydron + NADPH(4-) + 3-Oxo-pimeloyl-[acyl-carrier protein] methyl ester -> 3-Hydroxypimeloyl-[acyl-carrier protein] methyl ester + NADP(3-)  (cytosol)
   Genes: OFBADNDM_00970

235. 3-Oxo-pimeloyl-[ACP] methyl ester dehydratase (__Ecoli_panGEMs__OPMEACPD)
   3-Hydroxypimeloyl-[acyl-carrier protein] methyl ester -> Enoylpimeloyl-[acyl-carrier protein] methyl ester + H2O  (cytosol)
   Genes: OFBADNDM_04187

236. Enoylpimeloyl-[ACP] methyl ester reductase (__Ecoli_panGEMs__EPMEACPR)
   Enoylpimeloyl-[acyl-carrier protein] methyl ester + hydron + NADPH(4-) -> NADP(3-) + Pimeloyl-[acyl-carrier protein] methyl ester  (cytosol)
   Genes: OFBADNDM_00650

237. Pimeloyl-[ACP] methyl ester esterase (__Ecoli_panGEMs__PMEACPE)
   H2O + Pimeloyl-[acyl-carrier protein] methyl ester -> methanol + Pimeloyl-[acyl-carrier protein]  (cytosol)
   Genes: OFBADNDM_02764

238. 8-amino-7-oxononanoate synthase (__Ecoli_panGEMs__AOXSr2)
   L-alanine + Pimeloyl-[acyl-carrier protein] -> (8S)-8-amino-7-oxononanoic acid zwitterion + Acyl carrier protein + CO2  (cytosol)
   Genes: OFBADNDM_04716

239. 3-hydroxy-2,4-pentadione 5-phosphate thiolase (__Ecoli_panGEMs__PAI2T)
   coenzyme A(4-) + 3-hydroxy-5-phosphonooxypentane-2,4-dione -> acetyl-CoA(4-) + glycerone phosphate(2-)  (cytosol)
   Genes: GAP

240. DTDP-4-amino-4,6-dideoxy-D-glucose acetyltransferase (__Ecoli_panGEMs__TDPADGAT)
   acetyl-CoA(4-) + DTDP-4-amino-4,6-dideoxy-D-galactose -> coenzyme A(4-) + DTDP-4-acetamido-4,6-dideoxy-D-galactose + hydron  (cytosol)
   Genes: OFBADNDM_03180

241. DTDP-N-4-acetamido-4,6-dideoxy-D-galactose transferase (__Ecoli_panGEMs__AADDGT)
   DTDP-4-acetamido-4,6-dideoxy-D-galactose + beta-D-ManNAcA-(1->4)-alpha-D-GlcNAc-1-diphospho-ditrans,polycis-undecaprenol(3-) -> dTDP(3-) + hydron + alpha-D-FucNAc4-(1->4)-beta-D-ManNAcA-(1->4)-D-GlcNAc-undecaprenyl diphosphate(3-)  (cytosol)
   Genes: OFBADNDM_03183

242. Acyl-(acyl carrier protein):phosphate acyltransferase (C14:1) (__Ecoli_panGEMs__ACPPAT141)
   hydron + phosphate + Cis-tetradec-7-enoyl-[acyl-carrier protein] (n-C14:1) -> Acyl carrier protein + Tetradecanoyl-phosphate (n-C14:1)  (cytosol)
   Genes: OFBADNDM_00969 and OFBADNDM_00973

243. Acyl-phosphate:glycerol-3-phosphate acyltransferase (C14:1) (__Ecoli_panGEMs__APG3PAT141)
   sn-glycerol 3-phosphate(2-) + Tetradecanoyl-phosphate (n-C14:1) -> 1-tetradec-7-enoyl-sn-glycerol 3-phosphate + hydron + phosphate  (cytosol)
   Genes: OFBADNDM_02431

244. Acyl-(acyl carrier protein):phosphate acyltransferase (C16:1) (__Ecoli_panGEMs__ACPPAT161)
   hydron + Cis-hexadec-9-enoyl-[acyl-carrier protein] (n-C16:1) + phosphate -> Acyl carrier protein + Hexadecanoyl-phosphate (n-C16:1)  (cytosol)
   Genes: OFBADNDM_00969 and OFBADNDM_00973

245. Acyl-phosphate:glycerol-3-phosphate acyltransferase (C16:1) (__Ecoli_panGEMs__APG3PAT161)
   sn-glycerol 3-phosphate(2-) + Hexadecanoyl-phosphate (n-C16:1) -> 1-hexadec-9-enoyl-sn-glycerol 3-phosphate + hydron + phosphate  (cytosol)
   Genes: OFBADNDM_02431

246. ISC [4Fe-4S] Reduction (__Ecoli_panGEMs__I4FE4SR)
   FADH2(2-) + 2 hydron + IscU with two bound [2Fe-2S] clusters -> FAD + IscU with bound [4Fe-4S] cluster  (cytosol)
   Genes: OFBADNDM_01774

247. ISC [4Fe-4S] Transfer (__Ecoli_panGEMs__I4FE4ST)
   4 hydron + IscU with bound [4Fe-4S] cluster -> tetra-mu3-sulfido-tetrairon(2+) + IscU scaffold protein  (cytosol)
   Genes: OFBADNDM_01774 and OFBADNDM_01773

248. Iron-sulfur cluster damage (peroxide, spontaneous) (__Ecoli_panGEMs__FESD1s)
   2 tetra-mu3-sulfido-tetrairon(2+) + hydrogen peroxide + 2 hydron -> 2 [3Fe-4S] damaged iron-sulfur cluster + 2 iron(3+) + 2 H2O  (cytosol)
   Genes: none (spontaneous)

249. Iron-sulfur cluster repair (__Ecoli_panGEMs__FESR)
   [3Fe-4S] damaged iron-sulfur cluster + iron(2+) -> tetra-mu3-sulfido-tetrairon(2+)  (cytosol)
   Genes: OFBADNDM_03745

250. Iron-sulfur cluster damage (nitrous oxide, spontaneous) (__Ecoli_panGEMs__FESD2s)
   2 tetra-mu3-sulfido-tetrairon(2+) + 2 hydron + 2 nitric oxide -> 2 [3Fe-4S] damaged iron-sulfur cluster + 2 iron(3+) + H2O + dinitrogen oxide  (cytosol)
   Genes: none (spontaneous)

251. ISC [2Fe-2S] regeneration (__Ecoli_panGEMs__I2FE2SR)
   [2Fe-1S] desulfurated iron-sulfur cluster + IscS with bound sulfur + IscU scaffold protein -> 4 hydron + IscS sulfur acceptor protein + IscU with bound [2Fe-2S] cluster  (cytosol)
   Genes: OFBADNDM_01774 and OFBADNDM_01775

252. ISC [2Fe-2S] Transfer (__Ecoli_panGEMs__I2FE2ST)
   4 hydron + IscU with bound [2Fe-2S] cluster -> di-mu-sulfido-diiron(2+) + IscU scaffold protein  (cytosol)
   Genes: OFBADNDM_01774 and OFBADNDM_01773

253. ISC [2Fe-2S] Synthesis II (__Ecoli_panGEMs__I2FE2SS2)
   FADH2(2-) + 2 iron(2+) + 2 IscS with bound sulfur + IscU with bound [2Fe-2S] cluster -> FAD + 6 hydron + 2 IscS sulfur acceptor protein + IscU with two bound [2Fe-2S] clusters  (cytosol)
   Genes: OFBADNDM_01775 and OFBADNDM_01774

254. Aminomethyltransferase (THFAT:2)
   (6S)-5-formyltetrahydrofolate(2-) + hydron -> H2O + (6R)-5,10-methenyltetrahydrofolate  (cytosol)
   Genes: OFBADNDM_02194

255. Acyl-(acyl carrier protein):phosphate acyltransferase (C12:0) (__Ecoli_panGEMs__ACPPAT120)
   Dodecanoyl-ACP (n-C12:0ACP) + hydron + phosphate -> Acyl carrier protein + Dodecanoly-phosphate (n-C12:0)  (cytosol)
   Genes: OFBADNDM_00969 and OFBADNDM_00973

256. Acyl-phosphate:glycerol-3-phosphate acyltransferase (C12:0) (__Ecoli_panGEMs__APG3PAT120)
   Dodecanoly-phosphate (n-C12:0) + sn-glycerol 3-phosphate(2-) -> 1-lauroyl-sn-glycerol 3-phosphate(2-) + hydron + phosphate  (cytosol)
   Genes: OFBADNDM_02431

257. Acyl-(acyl carrier protein):phosphate acyltransferase (C16:0) (__Ecoli_panGEMs__ACPPAT160)
   hydron + Palmitoyl-ACP (n-C16:0ACP) + phosphate -> Acyl carrier protein + Hexadecanoyl-phosphate (n-C16:0)  (cytosol)
   Genes: OFBADNDM_00969 and OFBADNDM_00973

258. Acylphosphatase (C16:0) (__Ecoli_panGEMs__APH160)
   H2O + Hexadecanoyl-phosphate (n-C16:0) -> 2 hydron + hexadecanoate + phosphate  (cytosol)
   Genes: OFBADNDM_01080

259. Dihydropteridine reductase (__Ecoli_panGEMs__DHPTDNR)
   6,7-Dihydropteridine + 3 hydron + NADPH(4-) -> NADP(3-) + 5,6,7,8-tetrahydropteridine  (cytosol)
   Genes: OFBADNDM_04531

260. Dihydropteridine reductase (NADH) (__Ecoli_panGEMs__DHPTDNRN)
   6,7-Dihydropteridine + 3 hydron + NADH(2-) -> NAD(1-) + 5,6,7,8-tetrahydropteridine  (cytosol)
   Genes: OFBADNDM_04531

261. Thiazole phosphate synthesis (__Ecoli_panGEMs__THZPSN3)
   ATP(4-) + dehydroglycinate + 1-deoxy-D-xylulose 5-phosphate(2-) + hydron + IscS with bound sulfur + NADPH(4-) -> 4-methyl-5-(2-phosphonatooxyethyl)thiazole(2-) + adenosine 5'-monophosphate(2-) + CO2 + 2 H2O + IscS sulfur acceptor protein + NADP(3-) + diphosphate(3-)  (cytosol)
   Genes: OFBADNDM_04409 and OFBADNDM_03409 and OFBADNDM_01775 and OFBADNDM_03412 and OFBADNDM_03411

262. Octanoate non-lipoylated apo domain ligase (__Ecoli_panGEMs__OCTNLL)
   ATP(4-) + hydron + octanoate -> adenosine 5'-monophosphate(2-) + Octanoate (protein bound) + diphosphate(3-)  (cytosol)
   Genes: OFBADNDM_03992

263. ATP:L-threonyl,HCO3- adenylyltransferase (__Ecoli_panGEMs__R10463)
   ATP(4-) + hydron + Ecoli_panGEMs__h2co3 + L-threonine zwitterion -> Ecoli_panGEMs__C20641 + H2O + diphosphate(3-)  (cytosol)
   Genes: OFBADNDM_02638

264. L-threonylcarbamoyladenylate:adenine37 in tRNA N6-L-threonylcarbamoyltransferase (__Ecoli_panGEMs__R10648)
   Ecoli_panGEMs__C17324 + Ecoli_panGEMs__C20641 -> Ecoli_panGEMs__C20751 + adenosine 5'-monophosphate(2-)  (cytosol)
   Genes: OFBADNDM_02436

265. 2-acyl-glycerophospho-glycerol acyltransferase (n-C16:0) (__Ecoli_panGEMs__2AGPGAT160)
   2-Acyl-sn-glycero-3-phosphoglycerol (n-C16:0) + ATP(4-) + hexadecanoate -> adenosine 5'-monophosphate(2-) + Phosphatidylglycerol (dihexadecanoyl, n-C16:0) + diphosphate(3-)  (cytosol)
   Genes: OFBADNDM_02138

266. Lysophospholipase L2 (acyltransferase, 2-acyl-glycerophosphoglycerol, n-C16:0) (__Ecoli_panGEMs__LPLIPAL2ATG160)
   2-Acyl-sn-glycero-3-phosphoglycerol (n-C16:0) + Phosphatidylglycerol (dihexadecanoyl, n-C16:0) -> Acyl phosphatidylglycerol (n-C16:0) + sn-glycero-3-phosphoglycerol(1-)  (cytosol)
   Genes: OFBADNDM_03219

267. Lysophospholipase L2 (acyltransferase, 2-acyl-glycerophosphoethanolamine, n-C16:0) (__Ecoli_panGEMs__LPLIPAL2ATE160)
   2-hexadecanoyl-sn-glycero-3-phosphoethanolamine zwitterion + Phosphatidylglycerol (dihexadecanoyl, n-C16:0) -> Acyl phosphatidylglycerol (n-C16:0) + glycerophosphatidylethanolamine  (cytosol)
   Genes: OFBADNDM_03219

268. Acyl-phosphate:glycerol-3-phosphate acyltransferase (C16:0) (__Ecoli_panGEMs__APG3PAT160)
   sn-glycerol 3-phosphate(2-) + Hexadecanoyl-phosphate (n-C16:0) -> 1-palmitoyl-sn-glycerol 3-phosphate(2-) + hydron + phosphate  (cytosol)
   Genes: OFBADNDM_02431

269. Acylphosphatase (C12:0) (__Ecoli_panGEMs__APH120)
   Dodecanoly-phosphate (n-C12:0) + H2O -> dodecanoate + 2 hydron + phosphate  (cytosol)
   Genes: OFBADNDM_01080

270. Acylphosphatase (C16:1) (__Ecoli_panGEMs__APH161)
   H2O + Hexadecanoyl-phosphate (n-C16:1) -> 2 hydron + palmitoleate + phosphate  (cytosol)
   Genes: OFBADNDM_01080

271. 2-acyl-glycerophospho-ethanolamine acyltransferase (n-C16:1) (__Ecoli_panGEMs__2AGPEAT161)
   2-Acyl-sn-glycero-3-phosphoethanolamine (n-C16:1) + ATP(4-) + palmitoleate -> adenosine 5'-monophosphate(2-) + Phosphatidylethanolamine (dihexadec-9enoyl, n-C16:1) + diphosphate(3-)  (cytosol)
   Genes: OFBADNDM_02138

272. 2-acyl-glycerophospho-glycerol acyltransferase (n-C16:1) (__Ecoli_panGEMs__2AGPGAT161)
   2-Acyl-sn-glycero-3-phosphoglycerol (n-C16:1) + ATP(4-) + palmitoleate -> adenosine 5'-monophosphate(2-) + Phosphatidylglycerol (dihexadec-9-enoyl, n-C16:1) + diphosphate(3-)  (cytosol)
   Genes: OFBADNDM_02138

273. Lysophospholipase L2 (acyltransferase, 2-acyl-glycerophosphoglycerol, n-C16:1) (__Ecoli_panGEMs__LPLIPAL2ATG161)
   2-Acyl-sn-glycero-3-phosphoglycerol (n-C16:1) + Phosphatidylglycerol (dihexadec-9-enoyl, n-C16:1) -> Acyl phosphatidylglycerol (n-C16:1) + sn-glycero-3-phosphoglycerol(1-)  (cytosol)
   Genes: OFBADNDM_03219

274. Cyclopropane fatty acid synthase (Phosphatidylglycerol, n-C16:0) (__Ecoli_panGEMs__CFAS160G)
   2 (S)-S-adenosyl-L-methionine + Phosphatidylglycerol (dihexadec-9-enoyl, n-C16:1) -> 2 S-adenosyl-L-homocysteine zwitterion + Cyclopropane phosphatidylglycerol (dihexadec-9,10-cyclo-anoyl, n-C16:0 cyclo) + 2 hydron  (cytosol)
   Genes: OFBADNDM_00377

275. Lysophospholipase L2 (acyltransferase, 2-acyl-glycerophosphoethanolamine, n-C16:1) (__Ecoli_panGEMs__LPLIPAL2ATE161)
   2-Acyl-sn-glycero-3-phosphoethanolamine (n-C16:1) + Phosphatidylglycerol (dihexadec-9-enoyl, n-C16:1) -> Acyl phosphatidylglycerol (n-C16:1) + glycerophosphatidylethanolamine  (cytosol)
   Genes: OFBADNDM_03219

276. Acylphosphatase (C14:1) (__Ecoli_panGEMs__APH141)
   H2O + Tetradecanoyl-phosphate (n-C14:1) -> 2 hydron + phosphate + myristoleate  (cytosol)
   Genes: OFBADNDM_01080

277. 2-acyl-glycerophospho-ethanolamine acyltransferase (n-C14:1) (__Ecoli_panGEMs__2AGPEAT141)
   2-Acyl-sn-glycero-3-phosphoethanolamine (n-C14:1) + ATP(4-) + myristoleate -> adenosine 5'-monophosphate(2-) + Phosphatidylethanolamine (ditetradec-7-enoyl, n-C14:1) + diphosphate(3-)  (cytosol)
   Genes: OFBADNDM_02138

278. 2-acyl-glycerophospho-glycerol acyltransferase (n-C14:1) (__Ecoli_panGEMs__2AGPGAT141)
   2-Acyl-sn-glycero-3-phosphoglycerol (n-C14:1) + ATP(4-) + myristoleate -> adenosine 5'-monophosphate(2-) + Phosphatidylglycerol (ditetradec-7-enoyl, n-C14:1) + diphosphate(3-)  (cytosol)
   Genes: OFBADNDM_02138

279. Lysophospholipase L2 (acyltransferase, 2-acyl-glycerophosphoglycerol, n-C14:1) (__Ecoli_panGEMs__LPLIPAL2ATG141)
   2-Acyl-sn-glycero-3-phosphoglycerol (n-C14:1) + Phosphatidylglycerol (ditetradec-7-enoyl, n-C14:1) -> Acyl phosphatidylglycerol (n-C14:1) + sn-glycero-3-phosphoglycerol(1-)  (cytosol)
   Genes: OFBADNDM_03219

280. Lysophospholipase L2 (acyltransferase, 2-acyl-glycerophosphoethanolamine, n-C14:1) (__Ecoli_panGEMs__LPLIPAL2ATE141)
   2-Acyl-sn-glycero-3-phosphoethanolamine (n-C14:1) + Phosphatidylglycerol (ditetradec-7-enoyl, n-C14:1) -> Acyl phosphatidylglycerol (n-C14:1) + glycerophosphatidylethanolamine  (cytosol)
   Genes: OFBADNDM_03219

281. acetyl-CoA:L-phenylalanine N-acetyltransferase (__Ecoli_panGEMs__R00693)
   acetyl-CoA(4-) + L-phenylalanine zwitterion -> Ecoli_panGEMs__C03519 + coenzyme A(4-)  (cytosol)
   Genes: OFBADNDM_02800

282. Rhamanosyl-N-acetylglucosamyl-undecaprenyl diphosphate O-acetyltransferase (LPS O16 antigen biosynthesis) (__Ecoli_panGEMs__O16AT)
   acetyl-CoA(4-) + Rhamanosyl-N-acetylglucosamyl-undecaprenyl diphosphate -> O-acetyl-rhamanosyl-N-acetylglucosamyl-undecaprenyl diphosphate + coenzyme A(4-)  (cytosol)
   Genes: GAP

283. Glucosyltransferase I (LPS O16 antigen biosynthesis) (__Ecoli_panGEMs__O16GLCT1)
   O-acetyl-rhamanosyl-N-acetylglucosamyl-undecaprenyl diphosphate + UDP-alpha-D-glucose(2-) -> Glucosyl-O-acetyl-rhamanosyl-N-acetylglucosamyl-undecaprenyl diphosphate + hydron + UDP(3-)  (cytosol)
   Genes: GAP

284. Galactofuranosyltransferase (LPS O16 antigen biosynthesis) (__Ecoli_panGEMs__O16GALFT)
   Glucosyl-O-acetyl-rhamanosyl-N-acetylglucosamyl-undecaprenyl diphosphate + UDP-alpha-D-galactofuranose(2-) -> Galactofuranosyl-glucosyl-O-acetyl-rhamanosyl-N-acetylglucosamyl-undecaprenyl diphosphate + hydron + UDP(3-)  (cytosol)
   Genes: GAP

285. Glucosyltransferase II (LPS O16 antigen biosynthesis) (__Ecoli_panGEMs__O16GLCT2)
   Galactofuranosyl-glucosyl-O-acetyl-rhamanosyl-N-acetylglucosamyl-undecaprenyl diphosphate + UDP-alpha-D-glucose(2-) -> hydron + O16 antigen undecaprenyl diphosphate + UDP(3-)  (cytosol)

286. Poly-?-1,6-N-acetyl-D-glucosamine synthase (__Ecoli_panGEMs__PUACGAMS)
   Poly-?-1,6-N-acetyl-D-glucosamine + UDP(3-) <-> UDP-N-acetyl-alpha-D-glucosamine(2-)  (cytosol)
   Genes: OFBADNDM_01035 and OFBADNDM_01034

287. Acylphosphatase (C14:0) (__Ecoli_panGEMs__APH140)
   H2O + Tetradecanoyl-phosphate (n-C14:0) -> 2 hydron + phosphate + tetradecanoate  (cytosol)
   Genes: OFBADNDM_01080

288. 2-acyl-glycerophospho-ethanolamine acyltransferase (n-C14:0) (__Ecoli_panGEMs__2AGPEAT140)
   PE(0:0/14:0) + ATP(4-) + tetradecanoate -> adenosine 5'-monophosphate(2-) + Phosphatidylethanolamine (ditetradecanoyl, n-C14:0) + diphosphate(3-)  (cytosol)
   Genes: OFBADNDM_02138

289. 2-acyl-glycerophospho-glycerol acyltransferase (n-C14:0) (__Ecoli_panGEMs__2AGPGAT140)
   2-Acyl-sn-glycero-3-phosphoglycerol (n-C14:0) + ATP(4-) + tetradecanoate -> adenosine 5'-monophosphate(2-) + Phosphatidylglycerol (ditetradecanoyl, n-C14:0) + diphosphate(3-)  (cytosol)
   Genes: OFBADNDM_02138

290. Lysophospholipase L2 (acyltransferase, 2-acyl-glycerophosphoglycerol, n-C14:0) (__Ecoli_panGEMs__LPLIPAL2ATG140)
   2-Acyl-sn-glycero-3-phosphoglycerol (n-C14:0) + Phosphatidylglycerol (ditetradecanoyl, n-C14:0) -> Acyl phosphatidylglycerol (n-C14:0) + sn-glycero-3-phosphoglycerol(1-)  (cytosol)
   Genes: OFBADNDM_03219

291. Lysophospholipase L2 (acyltransferase, 2-acyl-glycerophosphoethanolamine, n-C14:0) (__Ecoli_panGEMs__LPLIPAL2ATE140)
   PE(0:0/14:0) + Phosphatidylglycerol (ditetradecanoyl, n-C14:0) -> Acyl phosphatidylglycerol (n-C14:0) + glycerophosphatidylethanolamine  (cytosol)
   Genes: OFBADNDM_03219

292. SUF Cysteine desulfuration (__Ecoli_panGEMs__SCYSDS)
   L-cysteine zwitterion + SufSE sulfur acceptor complex -> L-alanine + SufSE with bound sulfur  (cytosol)
   Genes: OFBADNDM_00358 and OFBADNDM_00359

293. Ferrichrome reductase (__Ecoli_panGEMs__FECRMR1)
   FADH2(2-) + 2 Ferrichrome -> FAD + 2 iron(2+) + 2 Ferrichrome minus Fe(III) + 2 hydron  (cytosol)

294. Aerobactin reductase (__Ecoli_panGEMs__ARBTNR1)
   2 Aerobactin + FADH2(2-) -> 2 aerobactinate(3-) + FAD + 2 iron(2+) + 2 hydron  (cytosol)

295. Ferroxamine reductase (__Ecoli_panGEMs__FEOXAMR1)
   FADH2(2-) + 2 Generic ferrioxamine-Fe-III -> FAD + 2 iron(2+) + 2 Ferroxamine minus Fe(3) + 2 hydron  (cytosol)
   Genes: OFBADNDM_03941

296. Fe(III)hydroxamate reductase (__Ecoli_panGEMs__FE3HOXR1)
   FADH2(2-) + 2 Fe(III)hydroxamate -> FAD + 2 iron(2+) + 2 Fe(III)hydoxamate, unloaded + 2 hydron  (cytosol)

297. Coprogen(Fe(III)) reductase (__Ecoli_panGEMs__CPGNR1)
   2 Coprogen + FADH2(2-) -> 2 Coprogen unloaded (no Fe(III)) + FAD + 2 iron(2+) + 2 hydron  (cytosol)

298. Acyl-CoA dehydrogenase (hexadecanoyl-CoA) (__Ecoli_panGEMs__ACOAD7f)
   FAD + palmitoyl-CoA(4-) <-> FADH2(2-) + (E)-hexadec-2-enoyl-CoA(4-)  (cytosol)
   Genes: OFBADNDM_04250

299. Acyl-CoA dehydrogenase (octadecanoyl-CoA) (__Ecoli_panGEMs__ACOAD8f)
   FAD + stearoyl-CoA(4-) <-> FADH2(2-) + trans-2-octadecenoyl-CoA(4-)  (cytosol)
   Genes: OFBADNDM_04250

300. Acyl-CoA dehydrogenase (dodecanoyl-CoA) (__Ecoli_panGEMs__ACOAD5f)
   lauroyl-CoA(4-) + FAD <-> trans-dodec-2-enoyl-CoA(4-) + FADH2(2-)  (cytosol)
   Genes: OFBADNDM_04250

301. Acyl-CoA dehydrogenase (octanoyl-CoA) (__Ecoli_panGEMs__ACOAD3f)
   FAD + octanoyl-CoA(4-) <-> FADH2(2-) + trans-oct-2-enoyl-CoA(4-)  (cytosol)
   Genes: OFBADNDM_04250

302. Acyl-CoA dehydrogenase (hexanoyl-CoA) (__Ecoli_panGEMs__ACOAD2f)
   FAD + hexanoyl-CoA(4-) <-> FADH2(2-) + trans-hex-2-enoyl-CoA(4-)  (cytosol)
   Genes: OFBADNDM_04250

303. Acyl-CoA dehydrogenase (decanoyl-CoA) (__Ecoli_panGEMs__ACOAD4f)
   decanoyl-CoA(4-) + FAD <-> trans-dec-2-enoyl-CoA(4-) + FADH2(2-)  (cytosol)
   Genes: OFBADNDM_04250

304. Acyl-CoA dehydrogenase (tetradecanoyl-CoA) (__Ecoli_panGEMs__ACOAD6f)
   FAD + myristoyl-CoA(4-) <-> FADH2(2-) + trans-tetradec-2-enoyl-CoA(4-)  (cytosol)
   Genes: OFBADNDM_04250

305. Acyl-CoA dehydrogenase (butanoyl-CoA) (__Ecoli_panGEMs__ACOAD1fr)
   crotonoyl-CoA(4-) + FADH2(2-) -> butyryl-CoA(4-) + FAD  (cytosol)
   Genes: OFBADNDM_00343

306. Acyl-CoA dehydrogenase (butanoyl-CoA) (__Ecoli_panGEMs__ACOAD1fr:2)
   butyryl-CoA(4-) + FAD -> crotonoyl-CoA(4-) + FADH2(2-)  (cytosol)
   Genes: OFBADNDM_04250

307. Acylphosphatase (C18:0) (__Ecoli_panGEMs__APH180)
   H2O + Octadecanoyl-phosphate (n-C18:0) -> 2 hydron + octadecanoate + phosphate  (cytosol)
   Genes: OFBADNDM_01080

308. 2-acyl-glycerophospho-glycerol acyltransferase (n-C18:0) (__Ecoli_panGEMs__2AGPGAT180)
   2-Acyl-sn-glycero-3-phosphoglycerol (n-C18:0) + ATP(4-) + octadecanoate -> adenosine 5'-monophosphate(2-) + Phosphatidylglycerol (dioctadecanoyl, n-C18:0) + diphosphate(3-)  (cytosol)
   Genes: OFBADNDM_02138

309. Phosphatidylglycerol synthase (n-C14:1) (__Ecoli_panGEMs__PGSA141)
   CDP-1,2-ditetradec-7-enoylglycerol + sn-glycerol 3-phosphate(2-) -> cytidine 5'-monophosphate(2-) + hydron + Phosphatidylglycerophosphate (ditetradec-7-enoyl, n-C14:1)  (cytosol)
   Genes: OFBADNDM_00139

310. Phosphatidylglycerol phosphate phosphatase (n-C14:1) (__Ecoli_panGEMs__PGPP141)
   H2O + Phosphatidylglycerophosphate (ditetradec-7-enoyl, n-C14:1) -> Phosphatidylglycerol (ditetradec-7-enoyl, n-C14:1) + phosphate  (cytosol)
   Genes: OFBADNDM_04404 or OFBADNDM_00661

311. Phosphatidylserine syntase (n-C14:1) (__Ecoli_panGEMs__PSSA141)
   CDP-1,2-ditetradec-7-enoylglycerol + L-serine -> cytidine 5'-monophosphate(2-) + hydron + Phosphatidylserine (ditetradec-7-enoyl, n-C14:1)  (cytosol)
   Genes: OFBADNDM_01824

312. Phosphatidylserine syntase (n-C18:0) (__Ecoli_panGEMs__PSSA180)
   CDP-1,2-dioctadecanoylglycerol + L-serine -> cytidine 5'-monophosphate(2-) + hydron + Phosphatidylserine (dioctadecanoyl, n-C18:0)  (cytosol)
   Genes: OFBADNDM_01824

313. CDP-Diacylglycerol pyrophostatase (n-C18:0) (__Ecoli_panGEMs__CDAPPA180)
   CDP-1,2-dioctadecanoylglycerol + H2O -> cytidine 5'-monophosphate(2-) + 2 hydron + 1,2-dioctadecanoyl-sn-glycerol 3-phosphate  (cytosol)
   Genes: OFBADNDM_03331

314. Phosphatidate phosphatase (n-C18:0) (__Ecoli_panGEMs__PAPA180)
   H2O + 1,2-dioctadecanoyl-sn-glycerol 3-phosphate -> 1,2-dioctadecanoyl-sn-glycerol + phosphate  (cytosol)
   Genes: OFBADNDM_00661

315. Diacylglycerol kinase (n-C18:0) (__Ecoli_panGEMs__DAGK180)
   1,2-dioctadecanoyl-sn-glycerol + ATP(4-) -> ADP(3-) + hydron + 1,2-dioctadecanoyl-sn-glycerol 3-phosphate  (cytosol)
   Genes: OFBADNDM_03470

316. CDP-Diacylglycerol pyrophostatase (n-C14:0) (__Ecoli_panGEMs__CDAPPA140)
   CDP-1,2-ditetradecanoylglycerol + H2O -> cytidine 5'-monophosphate(2-) + 2 hydron + 1,2-dimyrsitoylphosphatidate(2-)  (cytosol)
   Genes: OFBADNDM_03331

317. Phosphatidylglycerol synthase (n-C14:0) (__Ecoli_panGEMs__PGSA140)
   CDP-1,2-ditetradecanoylglycerol + sn-glycerol 3-phosphate(2-) -> cytidine 5'-monophosphate(2-) + hydron + Phosphatidylglycerophosphate (ditetradecanoyl, n-C14:0)  (cytosol)
   Genes: OFBADNDM_00139

318. Phosphatidylglycerol phosphate phosphatase (n-C14:0) (__Ecoli_panGEMs__PGPP140)
   H2O + Phosphatidylglycerophosphate (ditetradecanoyl, n-C14:0) -> Phosphatidylglycerol (ditetradecanoyl, n-C14:0) + phosphate  (cytosol)
   Genes: OFBADNDM_04404 or OFBADNDM_00661

319. Lipid A disaccaride synthase (__Ecoli_panGEMs__LPADSS)
   lipid X(2-) + UDP-2,3-bis(3-hydroxytetradecanoyl)glucosamine -> hydron + 2,3,2',3'-tetrakis(3-hydroxytetradecanoyl)-alpha-D-glucosaminyl-1,6-beta-D-glucosamine 1-phosphate(2-) + UDP(3-)  (cytosol)
   Genes: OFBADNDM_04189

320. 3-hydroxyacyl-[acyl-carrier-protein] dehydratase (n-C14:0) (__Ecoli_panGEMs__3HAD140)
   (R)-3-Hydroxytetradecanoyl-[acyl-carrier protein] -> H2O + Trans-Tetradec-2-enoyl-[acyl-carrier protein]  (cytosol)
   Genes: OFBADNDM_01094 or OFBADNDM_04187

321. Phosphatidylglycerol synthase (n-C18:1) (__Ecoli_panGEMs__PGSA181)
   CDP-1,2-dioctadec-11-enoylglycerol + sn-glycerol 3-phosphate(2-) -> cytidine 5'-monophosphate(2-) + hydron + Phosphatidylglycerophosphate (dioctadec-11-enoyl, n-C18:1)  (cytosol)
   Genes: OFBADNDM_00139

322. Phosphatidylglycerol phosphate phosphatase (n-C18:1) (__Ecoli_panGEMs__PGPP181)
   H2O + Phosphatidylglycerophosphate (dioctadec-11-enoyl, n-C18:1) -> Phosphatidylglycerol (dioctadec-11-enoyl, n-C18:1) + phosphate  (cytosol)
   Genes: OFBADNDM_00661 or OFBADNDM_04404

323. Lysophospholipase L2 (acyltransferase, 2-acyl-glycerophosphoglycerol, n-C18:1) (__Ecoli_panGEMs__LPLIPAL2ATG181)
   2-Acyl-sn-glycero-3-phosphoglycerol (n-C18:1) + Phosphatidylglycerol (dioctadec-11-enoyl, n-C18:1) -> Acyl phosphatidylglycerol (n-C18:1) + sn-glycero-3-phosphoglycerol(1-)  (cytosol)
   Genes: OFBADNDM_03219

324. Lysophospholipase L2 (acyltransferase, 2-acyl-glycerophosphoethanolamine, n-C18:1) (__Ecoli_panGEMs__LPLIPAL2ATE181)
   2-Acyl-sn-glycero-3-phosphoethanolamine (n-C18:1) + Phosphatidylglycerol (dioctadec-11-enoyl, n-C18:1) -> Acyl phosphatidylglycerol (n-C18:1) + glycerophosphatidylethanolamine  (cytosol)
   Genes: OFBADNDM_03219

325. Cyclopropane fatty acid synthase (Phosphatidylglycerol, n-C18:0) (__Ecoli_panGEMs__CFAS180G)
   2 (S)-S-adenosyl-L-methionine + Phosphatidylglycerol (dioctadec-11-enoyl, n-C18:1) -> 2 S-adenosyl-L-homocysteine zwitterion + Cyclopropane phosphatidylglycerol (dioctadec-11,12-cyclo-anoyl, n-C18:0 cyclo) + 2 hydron  (cytosol)
   Genes: OFBADNDM_00377

326. Phosphatidylserine syntase (n-C18:1) (__Ecoli_panGEMs__PSSA181)
   CDP-1,2-dioctadec-11-enoylglycerol + L-serine -> cytidine 5'-monophosphate(2-) + hydron + Phosphatidylserine (dioctadec-11-enoyl, n-C18:1)  (cytosol)
   Genes: OFBADNDM_01824

327. Ribonucleoside-diphosphate reductase (GDP) (glutaredoxin) (__Ecoli_panGEMs__RNDR2b)
   GDP(3-) + Glutaredoxin (reduced) -> dGDP(3-) + Glutaredoxin (oxidized) + H2O  (cytosol)
   Genes: (OFBADNDM_01196 and OFBADNDM_01947 and OFBADNDM_01948) or (OFBADNDM_01947 and OFBADNDM_01948 and OFBADNDM_00998) or (OFBADNDM_01947 and OFBADNDM_01948 and OFBADNDM_00385) or (OFBADNDM_01947 and OFBADNDM_01948 and OFBADNDM_02979)

328. Phosphatidylserine syntase (n-C16:1) (__Ecoli_panGEMs__PSSA161)
   CDP-1,2-dihexadec-9-enoylglycerol + L-serine -> cytidine 5'-monophosphate(2-) + hydron + Phosphatidylserine (dihexadec-9-enoyl, n-C16:1)  (cytosol)
   Genes: OFBADNDM_01824

329. Phosphatidylglycerol synthase (n-C16:1) (__Ecoli_panGEMs__PGSA161)
   CDP-1,2-dihexadec-9-enoylglycerol + sn-glycerol 3-phosphate(2-) -> cytidine 5'-monophosphate(2-) + hydron + Phosphatidylglycerophosphate (dihexadec-9-enoyl, n-C16:1)  (cytosol)
   Genes: OFBADNDM_00139

330. Phosphatidylglycerol phosphate phosphatase (n-C16:1) (__Ecoli_panGEMs__PGPP161)
   H2O + Phosphatidylglycerophosphate (dihexadec-9-enoyl, n-C16:1) -> Phosphatidylglycerol (dihexadec-9-enoyl, n-C16:1) + phosphate  (cytosol)
   Genes: OFBADNDM_04404 or OFBADNDM_00661

331. FMNH2-dependent monooxygenase (butanesulfonate) (__Ecoli_panGEMs__FDMO4)
   butane-1-sulfonate + FMNH2(2-) + dioxygen -> butanal + FMN + H2O + hydron + sulfite  (cytosol)
   Genes: OFBADNDM_01106

332. Fe(III)hydroxamate reductase (__Ecoli_panGEMs__FE3HOXR2)
   2 Fe(III)hydroxamate + FMNH2(2-) -> 2 iron(2+) + 2 Fe(III)hydoxamate, unloaded + FMN + 2 hydron  (cytosol)

333. FMNH2-dependent monooxygenase (sulfoacetate) (__Ecoli_panGEMs__FDMO6)
   FMNH2(2-) + dioxygen + sulfonatoacetate -> FMN + glyoxylate + H2O + hydron + sulfite  (cytosol)
   Genes: OFBADNDM_01106

334. Ferrichrome reductase (__Ecoli_panGEMs__FECRMR2)
   2 Ferrichrome + FMNH2(2-) -> 2 iron(2+) + 2 Ferrichrome minus Fe(III) + FMN + 2 hydron  (cytosol)

335. Aerobactin reductase (__Ecoli_panGEMs__ARBTNR2)
   2 Aerobactin + FMNH2(2-) -> 2 aerobactinate(3-) + 2 iron(2+) + FMN + 2 hydron  (cytosol)

336. Ferroxamine reductase (__Ecoli_panGEMs__FEOXAMR2)
   2 Generic ferrioxamine-Fe-III + FMNH2(2-) -> 2 iron(2+) + 2 Ferroxamine minus Fe(3) + FMN + 2 hydron  (cytosol)
   Genes: OFBADNDM_03941

337. Fe-enterobactin reduction (Fe(III)-unloading) (__Ecoli_panGEMs__FEENTERR2)
   2 Fe-enterobactin + FMNH2(2-) -> 2 enterobactin + 2 iron(2+) + FMN + 2 hydron  (cytosol)

338. FMNH2-dependent monooxygenase (methanesulfonate) (__Ecoli_panGEMs__FDMO2)
   FMNH2(2-) + methanesulfonate + dioxygen -> formaldehyde + FMN + H2O + hydron + sulfite  (cytosol)
   Genes: OFBADNDM_01106

339. Coprogen(Fe(III)) reductase (__Ecoli_panGEMs__CPGNR2)
   2 Coprogen + FMNH2(2-) -> 2 Coprogen unloaded (no Fe(III)) + 2 iron(2+) + FMN + 2 hydron  (cytosol)

340. Dihydroneopterin aldolase reversible (__Ecoli_panGEMs__DHNPA2r)
   Dihydroneopterin <-> 2-amino-6-(hydroxymethyl)-7,8-dihydropteridin-4-ol + (Z)-1,2-ethenediol  (cytosol)
   Genes: OFBADNDM_02430

341. CDP-Diacylglycerol pyrophostatase (n-C12:0) (__Ecoli_panGEMs__CDAPPA120)
   CDP-1,2-didodecanoylglycerol + H2O -> cytidine 5'-monophosphate(2-) + 2 hydron + 1,2-didodecanoyl-sn-glycerol 3-phosphate  (cytosol)
   Genes: OFBADNDM_03331

342. Phosphatidylserine syntase (n-C12:0) (__Ecoli_panGEMs__PSSA120)
   CDP-1,2-didodecanoylglycerol + L-serine -> cytidine 5'-monophosphate(2-) + hydron + Phosphatidylserine (didodecanoyl, n-C12:0)  (cytosol)
   Genes: OFBADNDM_01824

343. Acyl-phosphate:glycerol-3-phosphate acyltransferase (C18:1) (__Ecoli_panGEMs__APG3PAT181)
   sn-glycerol 3-phosphate(2-) + Octadecanoyl-phosphate (n-C18:1) -> 1-octadec-11-enoyl-sn-glycerol 3-phosphate + hydron + phosphate  (cytosol)
   Genes: OFBADNDM_02431

344. Acylphosphatase (C18:1) (__Ecoli_panGEMs__APH181)
   H2O + Octadecanoyl-phosphate (n-C18:1) -> 2 hydron + oleate + phosphate  (cytosol)
   Genes: OFBADNDM_01080

345. 2-acyl-glycerophospho-glycerol acyltransferase (n-C18:1) (__Ecoli_panGEMs__2AGPGAT181)
   2-Acyl-sn-glycero-3-phosphoglycerol (n-C18:1) + ATP(4-) + oleate -> adenosine 5'-monophosphate(2-) + Phosphatidylglycerol (dioctadec-11-enoyl, n-C18:1) + diphosphate(3-)  (cytosol)
   Genes: OFBADNDM_02138

346. 2-acyl-glycerophospho-ethanolamine acyltransferase (n-C18:1) (__Ecoli_panGEMs__2AGPEAT181)
   2-Acyl-sn-glycero-3-phosphoethanolamine (n-C18:1) + ATP(4-) + oleate -> adenosine 5'-monophosphate(2-) + Phosphatidylethanolamine (dioctadec-11-enoyl, n-C18:1) + diphosphate(3-)  (cytosol)
   Genes: OFBADNDM_02138

347. L-methionine-S-oxide reductase (__Ecoli_panGEMs__METSOXR1)
   L-methionine (S)-S-oxide + Reduced thioredoxin -> H2O + L-methionine + Oxidized thioredoxin  (cytosol)
   Genes: (OFBADNDM_01821 and OFBADNDM_03754) or (OFBADNDM_03172 and OFBADNDM_03754) or (OFBADNDM_02923 and OFBADNDM_01821) or (OFBADNDM_02923 and OFBADNDM_03172)

348. L-methionine-R-sulfoxide reductase (__Ecoli_panGEMs__METSOXR2)
   L-methionine (R)-S-oxide + Reduced thioredoxin -> H2O + L-methionine + Oxidized thioredoxin  (cytosol)
   Genes: (OFBADNDM_01821 and OFBADNDM_00262) or (OFBADNDM_03172 and OFBADNDM_00262) or (OFBADNDM_00215 and OFBADNDM_03172) or (OFBADNDM_00215 and OFBADNDM_01821)

349. Ribonucleoside-diphosphate reductase (GDP) (__Ecoli_panGEMs__RNDR2)
   GDP(3-) + Reduced thioredoxin -> dGDP(3-) + H2O + Oxidized thioredoxin  (cytosol)
   Genes: (OFBADNDM_03172 and OFBADNDM_01517 and OFBADNDM_01518) or (OFBADNDM_01821 and OFBADNDM_01517 and OFBADNDM_01518)